One subsystem of Recon1 (opencobra/cobratoolbox), a genome-scale metabolic model of Homo sapiens: 59 reactions and 21 genes.

1. Beta-N-acetylglucosaminylglycopeptide beta-1,4-galactosyltransferase, Golgi
   2 UDPgalactose + Core 4 → 2 H+ + 2 UDP + keratan sulfate II biosynthesis, precursor 1  (Golgi apparatus)
   Genes: (B4GALT3) or (B4GALT2) or (B4GALT2) or (B4GALT1) or (B4GALT5)

2. Beta-galactoside alpha-2,3-sialyltransferase
   keratan sulfate II biosynthesis, precursor 1 + CMP-N-acetylneuraminate → H+ + keratan sulfate II boisynthesis, precursor 2 + CMP  (Golgi apparatus)
   Genes: (ST3GAL4) or (ST3GAL1) or (ST3GAL2) or (ST3GAL1)

3. N-acetyllactosaminide beta-1,3-N-acetylglucosaminyltransferase, Golgi apparatus
   UDP-N-acetyl-D-glucosamine + keratan sulfate II boisynthesis, precursor 2 → H+ + UDP + keratan sulfate II biosynthesis, precursor 3  (Golgi apparatus)
   Genes: (B3GNT4) or (B3GNT2) or (B4GAT1) or (QTGAL) or (B3GNT8) or (B3GNT7) or (B3GNT8) or (B3GNT2) or (B3GNT3)

4. Beta-N-acetylglucosaminylglycopeptide beta-1,4-galactosyltransferase, Golgi
   UDPgalactose + keratan sulfate II biosynthesis, precursor 3 → H+ + UDP + keratan sulfate II biosynthesis, precursor 4  (Golgi apparatus)
   Genes: (B4GALT5) or (B4GALT2) or (B4GALT3) or (B4GALT2) or (B4GALT1)

5. N-acetyllactosaminide beta-1,3-N-acetylglucosaminyltransferase, Golgi apparatus
   UDP-N-acetyl-D-glucosamine + keratan sulfate II biosynthesis, precursor 4 → H+ + UDP + keratan sulfate II biosynthesis, precursor 5  (Golgi apparatus)
   Genes: (B3GNT2) or (B4GAT1) or (B3GNT2) or (B3GNT8) or (B3GNT7) or (B3GNT8) or (QTGAL) or (B3GNT4) or (B3GNT3)

6. Galactose/N-acetylglucosamine 6-O-sulfotransferase, Golgi apparatus
   keratan sulfate II biosynthesis, precursor 5 + 3'-Phosphoadenylyl sulfate → H+ + keratan sulfate II biosynthesis, precursor 6 + Adenosine 3',5'-bisphosphate  (Golgi apparatus)
   Genes: (CHST5) or (CHST2) or (CHST5) or (CHST4) or (CHST6)

7. Beta-N-acetylglucosaminylglycopeptide beta-1,4-galactosyltransferase, Golgi
   UDPgalactose + keratan sulfate II biosynthesis, precursor 6 → H+ + UDP + keratan sulfate II biosynthesis, precursor 7  (Golgi apparatus)
   Genes: (B4GALT3) or (B4GALT1) or (B4GALT2) or (B4GALT2) or (B4GALT5)

8. N-acetyllactosaminide beta-1,3-N-acetylglucosaminyltransferase, Golgi apparatus
   UDP-N-acetyl-D-glucosamine + keratan sulfate II biosynthesis, precursor 7 → H+ + UDP + keratan sulfate II biosynthesis, precursor 8  (Golgi apparatus)
   Genes: (B3GNT2) or (B4GAT1) or (B3GNT2) or (B3GNT8) or (B3GNT7) or (B3GNT8) or (QTGAL) or (B3GNT4) or (B3GNT3)

9. Galactose/N-acetylglucosamine 6-O-sulfotransferase, Golgi apparatus
   keratan sulfate II biosynthesis, precursor 8 + 3'-Phosphoadenylyl sulfate → H+ + keratan sulfate II biosynthesis, precursor 9 + Adenosine 3',5'-bisphosphate  (Golgi apparatus)
   Genes: (CHST5) or (CHST2) or (CHST5) or (CHST4) or (CHST6)

10. Beta-N-acetylglucosaminylglycopeptide beta-1,4-galactosyltransferase, Golgi
   UDPgalactose + keratan sulfate II biosynthesis, precursor 9 → H+ + UDP + keratan sulfate II biosynthesis, precursor 10  (Golgi apparatus)
   Genes: (B4GALT3) or (B4GALT1) or (B4GALT2) or (B4GALT2) or (B4GALT5)

11. Galactose/N-acetylglucosamine 6-O-sulfotransferase, Golgi apparatus
   keratan sulfate II biosynthesis, precursor 10 + 3'-Phosphoadenylyl sulfate → H+ + Adenosine 3',5'-bisphosphate + keratan sulfate II (core 4-linked)  (Golgi apparatus)
   Genes: (CHST1) or (CHST3)

12. Beta-galactoside alpha-2,3-sialyltransferase (core 2)
   Core 2 + CMP-N-acetylneuraminate → H+ + keratan sulfate II biosynthesis, precursor 1 + CMP  (Golgi apparatus)
   Genes: (ST3GAL4) or (ST3GAL1) or (ST3GAL2) or (ST3GAL1)

13. Beta-N-acetylglucosaminylglycopeptide beta-1,4-galactosyltransferase, Golgi
   UDPgalactose + keratan sulfate II biosynthesis, precursor 1 → H+ + UDP + keratan sulfate II biosynthesis, precursor 2  (Golgi apparatus)
   Genes: (B4GALT3) or (B4GALT1) or (B4GALT2) or (B4GALT2) or (B4GALT5)

14. N-acetyllactosaminide beta-1,3-N-acetylglucosaminyltransferase, Golgi apparatus
   UDP-N-acetyl-D-glucosamine + keratan sulfate II biosynthesis, precursor 2 → H+ + UDP + keratan sulfate II biosynthesis, precursor 3  (Golgi apparatus)
   Genes: (B4GAT1) or (B3GNT2) or (B3GNT7) or (B3GNT8) or (B3GNT8) or (QTGAL) or (B3GNT3) or (B3GNT2) or (B3GNT4)

15. Beta-N-acetylglucosaminylglycopeptide beta-1,4-galactosyltransferase, Golgi
   UDPgalactose + keratan sulfate II biosynthesis, precursor 3 → H+ + UDP + keratan sulfate II biosynthesis, precursor 4  (Golgi apparatus)
   Genes: (B4GALT3) or (B4GALT1) or (B4GALT2) or (B4GALT2) or (B4GALT5)

16. N-acetyllactosaminide beta-1,3-N-acetylglucosaminyltransferase, Golgi apparatus
   UDP-N-acetyl-D-glucosamine + keratan sulfate II biosynthesis, precursor 4 → H+ + UDP + keratan sulfate II biosynthesis, precursor 5  (Golgi apparatus)
   Genes: (B3GNT4) or (B3GNT8) or (B4GAT1) or (QTGAL) or (B3GNT8) or (B3GNT7) or (B3GNT3) or (B3GNT2) or (B3GNT2)

17. Galactose/N-acetylglucosamine 6-O-sulfotransferase, Golgi apparatus
   keratan sulfate II biosynthesis, precursor 5 + 3'-Phosphoadenylyl sulfate → H+ + keratan sulfate II biosynthesis, precursor 6 + Adenosine 3',5'-bisphosphate  (Golgi apparatus)
   Genes: (CHST5) or (CHST2) or (CHST5) or (CHST4) or (CHST6)

18. Beta-N-acetylglucosaminylglycopeptide beta-1,4-galactosyltransferase, Golgi
   UDPgalactose + keratan sulfate II biosynthesis, precursor 6 → H+ + UDP + keratan sulfate II biosynthesis, precursor 7  (Golgi apparatus)
   Genes: (B4GALT3) or (B4GALT1) or (B4GALT2) or (B4GALT2) or (B4GALT5)

19. N-acetyllactosaminide beta-1,3-N-acetylglucosaminyltransferase, Golgi apparatus
   UDP-N-acetyl-D-glucosamine + keratan sulfate II biosynthesis, precursor 7 → H+ + UDP + keratan sulfate II biosynthesis, precursor 8  (Golgi apparatus)
   Genes: (B3GNT3) or (B4GAT1) or (B3GNT8) or (B3GNT2) or (B3GNT4) or (B3GNT8) or (B3GNT2) or (B3GNT7) or (QTGAL)

20. Galactose/N-acetylglucosamine 6-O-sulfotransferase, Golgi apparatus
   keratan sulfate II biosynthesis, precursor 8 + 3'-Phosphoadenylyl sulfate → H+ + keratan sulfate II biosynthesis, precursor 9 + Adenosine 3',5'-bisphosphate  (Golgi apparatus)
   Genes: (CHST5) or (CHST2) or (CHST5) or (CHST4) or (CHST6)

21. Beta-N-acetylglucosaminylglycopeptide beta-1,4-galactosyltransferase, Golgi
   UDPgalactose + keratan sulfate II biosynthesis, precursor 9 → H+ + UDP + keratan sulfate II biosynthesis, precursor 10  (Golgi apparatus)
   Genes: (B4GALT5) or (B4GALT1) or (B4GALT2) or (B4GALT2) or (B4GALT3)

22. Galactose/N-acetylglucosamine 6-O-sulfotransferase, Golgi apparatus
   keratan sulfate II biosynthesis, precursor 10 + 3'-Phosphoadenylyl sulfate → H+ + Adenosine 3',5'-bisphosphate + keratan sulfate II (core 2-linked)  (Golgi apparatus)
   Genes: (CHST1) or (CHST3)

23. Beta-galactoside alpha-2,3-sialyltransferase (complex N-glycan)
   {[galactosyl-(1,4)-N-Acetyl-glucosaminyl-(1,2)-mannosyl-(1,3)-],[N-acetyl-glucosaminyl-(1,2)-mannosyl-(1,6)-]mannosyl-(1,4)-N-acetyl-glucosaminyl-(1,4)-[fucosyl-(1,6)]-N-acetyl-glucosaminyl}asparagine + CMP-N-acetylneuraminate → H+ + keratan sulfate I biosynthesis, precursor 1 + CMP  (Golgi apparatus)
   Genes: (ST3GAL3) or (ST3GAL3) or (ST3GAL3) or (ST3GAL3) or (ST3GAL3) or (ST3GAL3) or (ST3GAL3) or (ST3GAL3) or (ST3GAL3) or (ST3GAL3) or (ST3GAL3)

24. N-acetyllactosaminide beta-1,3-N-acetylglucosaminyltransferase, Golgi apparatus
   UDP-N-acetyl-D-glucosamine + keratan sulfate I biosynthesis, precursor 1 → H+ + UDP + keratan sulfate I biosynthesis, precursor 2  (Golgi apparatus)
   Genes: (B4GAT1) or (B3GNT2) or (B3GNT7) or (B3GNT3) or (B3GNT8) or (QTGAL) or (B3GNT8) or (B3GNT2) or (B3GNT4)

25. Beta-N-acetylglucosaminylglycopeptide beta-1,4-galactosyltransferase, Golgi
   UDPgalactose + keratan sulfate I biosynthesis, precursor 2 → H+ + UDP + keratan sulfate I biosynthesis, precursor 3  (Golgi apparatus)
   Genes: (B4GALT3) or (B4GALT1) or (B4GALT2) or (B4GALT2) or (B4GALT5)

26. N-acetyllactosaminide beta-1,3-N-acetylglucosaminyltransferase, Golgi apparatus
   UDP-N-acetyl-D-glucosamine + keratan sulfate I biosynthesis, precursor 3 → H+ + UDP + keratan sulfate I biosynthesis, precursor 4  (Golgi apparatus)
   Genes: (B3GNT4) or (B3GNT8) or (B4GAT1) or (QTGAL) or (B3GNT8) or (B3GNT7) or (B3GNT3) or (B3GNT2) or (B3GNT2)

27. Galactose/N-acetylglucosamine 6-O-sulfotransferase, Golgi apparatus
   keratan sulfate I biosynthesis, precursor 4 + 3'-Phosphoadenylyl sulfate → H+ + keratan sulfate I biosynthesis, precursor 5 + Adenosine 3',5'-bisphosphate  (Golgi apparatus)
   Genes: (CHST5) or (CHST2) or (CHST5) or (CHST4) or (CHST6)

28. Beta-N-acetylglucosaminylglycopeptide beta-1,4-galactosyltransferase, Golgi
   UDPgalactose + keratan sulfate I biosynthesis, precursor 5 → H+ + UDP + keratan sulfate I biosynthesis, precursor 6  (Golgi apparatus)
   Genes: (B4GALT2) or (B4GALT3) or (B4GALT1) or (B4GALT5) or (B4GALT2)

29. N-acetyllactosaminide beta-1,3-N-acetylglucosaminyltransferase, Golgi apparatus
   UDP-N-acetyl-D-glucosamine + keratan sulfate I biosynthesis, precursor 6 → H+ + UDP + keratan sulfate I biosynthesis, precursor 7  (Golgi apparatus)
   Genes: (B3GNT4) or (B3GNT8) or (B4GAT1) or (QTGAL) or (B3GNT8) or (B3GNT7) or (B3GNT3) or (B3GNT2) or (B3GNT2)

30. Galactose/N-acetylglucosamine 6-O-sulfotransferase, Golgi apparatus
   keratan sulfate I biosynthesis, precursor 7 + 3'-Phosphoadenylyl sulfate → H+ + keratan sulfate I biosynthesis, precursor 8 + Adenosine 3',5'-bisphosphate  (Golgi apparatus)
   Genes: (CHST5) or (CHST2) or (CHST5) or (CHST4) or (CHST6)

31. Beta-N-acetylglucosaminylglycopeptide beta-1,4-galactosyltransferase, Golgi
   UDPgalactose + keratan sulfate I biosynthesis, precursor 8 → H+ + UDP + keratan sulfate I biosynthesis, precursor 9  (Golgi apparatus)
   Genes: (B4GALT3) or (B4GALT1) or (B4GALT2) or (B4GALT2) or (B4GALT5)

32. N-acetyllactosaminide beta-1,3-N-acetylglucosaminyltransferase, Golgi apparatus
   UDP-N-acetyl-D-glucosamine + keratan sulfate I biosynthesis, precursor 9 → H+ + UDP + keratan sulfate I biosynthesis, precursor 10  (Golgi apparatus)
   Genes: (B3GNT4) or (B3GNT8) or (B4GAT1) or (QTGAL) or (B3GNT8) or (B3GNT7) or (B3GNT3) or (B3GNT2) or (B3GNT2)

33. Galactose/N-acetylglucosamine 6-O-sulfotransferase, Golgi apparatus
   keratan sulfate I biosynthesis, precursor 10 + 3'-Phosphoadenylyl sulfate → H+ + keratan sulfate I biosynthesis, precursor 11 + Adenosine 3',5'-bisphosphate  (Golgi apparatus)
   Genes: (CHST5) or (CHST2) or (CHST5) or (CHST4) or (CHST6)

34. Beta-N-acetylglucosaminylglycopeptide beta-1,4-galactosyltransferase, Golgi
   UDPgalactose + keratan sulfate I biosynthesis, precursor 11 → H+ + UDP + keratan sulfate I biosynthesis, precursor 12  (Golgi apparatus)
   Genes: (B4GALT3) or (B4GALT1) or (B4GALT2) or (B4GALT2) or (B4GALT5)

35. N-acetyllactosaminide beta-1,3-N-acetylglucosaminyltransferase, Golgi apparatus
   UDP-N-acetyl-D-glucosamine + keratan sulfate I biosynthesis, precursor 12 → H+ + UDP + keratan sulfate I biosynthesis, precursor 13  (Golgi apparatus)
   Genes: (B3GNT4) or (B3GNT8) or (B4GAT1) or (QTGAL) or (B3GNT8) or (B3GNT7) or (B3GNT3) or (B3GNT2) or (B3GNT2)

36. Galactose/N-acetylglucosamine 6-O-sulfotransferase, Golgi apparatus
   keratan sulfate I biosynthesis, precursor 13 + 3'-Phosphoadenylyl sulfate → H+ + keratan sulfate I biosynthesis, precursor 14 + Adenosine 3',5'-bisphosphate  (Golgi apparatus)
   Genes: (CHST5) or (CHST2) or (CHST5) or (CHST4) or (CHST6)

37. Beta-N-acetylglucosaminylglycopeptide beta-1,4-galactosyltransferase, Golgi
   UDPgalactose + keratan sulfate I biosynthesis, precursor 14 → H+ + UDP + keratan sulfate I biosynthesis, precursor 15  (Golgi apparatus)
   Genes: (B4GALT5) or (B4GALT1) or (B4GALT3) or (B4GALT2) or (B4GALT2)

38. N-acetyllactosaminide beta-1,3-N-acetylglucosaminyltransferase, Golgi apparatus
   UDP-N-acetyl-D-glucosamine + keratan sulfate I biosynthesis, precursor 15 → H+ + UDP + keratan sulfate I biosynthesis, precursor 16  (Golgi apparatus)
   Genes: (QTGAL) or (B3GNT4) or (B3GNT3) or (B3GNT8) or (B3GNT2) or (B3GNT8) or (B3GNT2) or (B4GAT1) or (B3GNT7)

39. Galactose/N-acetylglucosamine 6-O-sulfotransferase, Golgi apparatus
   keratan sulfate I biosynthesis, precursor 16 + 3'-Phosphoadenylyl sulfate → H+ + keratan sulfate I biosynthesis, precursor 17 + Adenosine 3',5'-bisphosphate  (Golgi apparatus)
   Genes: (CHST5) or (CHST2) or (CHST5) or (CHST4) or (CHST6)

40. Beta-N-acetylglucosaminylglycopeptide beta-1,4-galactosyltransferase, Golgi
   UDPgalactose + keratan sulfate I biosynthesis, precursor 17 → H+ + UDP + keratan sulfate I biosynthesis, precursor 18  (Golgi apparatus)
   Genes: (B4GALT3) or (B4GALT2) or (B4GALT2) or (B4GALT1) or (B4GALT5)

41. N-acetyllactosaminide beta-1,3-N-acetylglucosaminyltransferase, Golgi apparatus
   UDP-N-acetyl-D-glucosamine + keratan sulfate I biosynthesis, precursor 18 → H+ + UDP + keratan sulfate I biosynthesis, precursor 19  (Golgi apparatus)
   Genes: (B3GNT4) or (B3GNT2) or (B4GAT1) or (QTGAL) or (B3GNT8) or (B3GNT7) or (B3GNT8) or (B3GNT3) or (B3GNT2)

42. Galactose/N-acetylglucosamine 6-O-sulfotransferase, Golgi apparatus
   keratan sulfate I biosynthesis, precursor 19 + 3'-Phosphoadenylyl sulfate → H+ + keratan sulfate I biosynthesis, precursor 20 + Adenosine 3',5'-bisphosphate  (Golgi apparatus)
   Genes: (CHST5) or (CHST2) or (CHST5) or (CHST4) or (CHST6)

43. Beta-N-acetylglucosaminylglycopeptide beta-1,4-galactosyltransferase, Golgi
   UDPgalactose + keratan sulfate I biosynthesis, precursor 20 → H+ + UDP + keratan sulfate I biosynthesis, precursor 21  (Golgi apparatus)
   Genes: (B4GALT3) or (B4GALT1) or (B4GALT2) or (B4GALT2) or (B4GALT5)

44. N-acetyllactosaminide beta-1,3-N-acetylglucosaminyltransferase, Golgi apparatus
   UDP-N-acetyl-D-glucosamine + keratan sulfate I biosynthesis, precursor 21 → H+ + UDP + keratan sulfate I biosynthesis, precursor 22  (Golgi apparatus)
   Genes: (B3GNT4) or (B3GNT8) or (B4GAT1) or (QTGAL) or (B3GNT8) or (B3GNT7) or (B3GNT3) or (B3GNT2) or (B3GNT2)

45. Galactose/N-acetylglucosamine 6-O-sulfotransferase, Golgi apparatus
   keratan sulfate I biosynthesis, precursor 22 + 3'-Phosphoadenylyl sulfate → H+ + keratan sulfate I biosynthesis, precursor 23 + Adenosine 3',5'-bisphosphate  (Golgi apparatus)
   Genes: (CHST5) or (CHST2) or (CHST5) or (CHST4) or (CHST6)

46. Beta-N-acetylglucosaminylglycopeptide beta-1,4-galactosyltransferase, Golgi
   UDPgalactose + keratan sulfate I biosynthesis, precursor 23 → H+ + UDP + keratan sulfate I biosynthesis, precursor 24  (Golgi apparatus)
   Genes: (B4GALT3) or (B4GALT1) or (B4GALT2) or (B4GALT2) or (B4GALT5)

47. N-acetyllactosaminide beta-1,3-N-acetylglucosaminyltransferase, Golgi apparatus
   UDP-N-acetyl-D-glucosamine + keratan sulfate I biosynthesis, precursor 24 → H+ + UDP + keratan sulfate I biosynthesis, precursor 25  (Golgi apparatus)
   Genes: (B3GNT4) or (B3GNT8) or (B4GAT1) or (QTGAL) or (B3GNT8) or (B3GNT7) or (B3GNT3) or (B3GNT2) or (B3GNT2)

48. Galactose/N-acetylglucosamine 6-O-sulfotransferase, Golgi apparatus
   keratan sulfate I biosynthesis, precursor 25 + 3'-Phosphoadenylyl sulfate → H+ + keratan sulfate I biosynthesis, precursor 26 + Adenosine 3',5'-bisphosphate  (Golgi apparatus)
   Genes: (CHST5) or (CHST2) or (CHST5) or (CHST4) or (CHST6)

49. Beta-N-acetylglucosaminylglycopeptide beta-1,4-galactosyltransferase, Golgi
   UDPgalactose + keratan sulfate I biosynthesis, precursor 26 → H+ + UDP + keratan sulfate I biosynthesis, precursor 27  (Golgi apparatus)
   Genes: (B4GALT3) or (B4GALT2) or (B4GALT2) or (B4GALT1) or (B4GALT5)

50. N-acetyllactosaminide beta-1,3-N-acetylglucosaminyltransferase, Golgi apparatus
   UDP-N-acetyl-D-glucosamine + keratan sulfate I biosynthesis, precursor 27 → H+ + UDP + keratan sulfate I biosynthesis, precursor 28  (Golgi apparatus)
   Genes: (B3GNT4) or (B3GNT8) or (B4GAT1) or (QTGAL) or (B3GNT8) or (B3GNT7) or (B3GNT3) or (B3GNT2) or (B3GNT2)

51. Galactose/N-acetylglucosamine 6-O-sulfotransferase, Golgi apparatus
   keratan sulfate I biosynthesis, precursor 28 + 3'-Phosphoadenylyl sulfate → H+ + keratan sulfate I biosynthesis, precursor 29 + Adenosine 3',5'-bisphosphate  (Golgi apparatus)
   Genes: (CHST5) or (CHST2) or (CHST4) or (CHST6) or (CHST5)

52. Beta-N-acetylglucosaminylglycopeptide beta-1,4-galactosyltransferase, Golgi
   UDPgalactose + keratan sulfate I biosynthesis, precursor 29 → H+ + UDP + keratan sulfate I biosynthesis, precursor 30  (Golgi apparatus)
   Genes: (B4GALT3) or (B4GALT1) or (B4GALT2) or (B4GALT2) or (B4GALT5)

53. N-acetyllactosaminide beta-1,3-N-acetylglucosaminyltransferase, Golgi apparatus
   UDP-N-acetyl-D-glucosamine + keratan sulfate I biosynthesis, precursor 30 → H+ + UDP + keratan sulfate I biosynthesis, precursor 31  (Golgi apparatus)
   Genes: (B3GNT4) or (B3GNT8) or (B4GAT1) or (QTGAL) or (B3GNT8) or (B3GNT7) or (B3GNT3) or (B3GNT2) or (B3GNT2)

54. Galactose/N-acetylglucosamine 6-O-sulfotransferase, Golgi apparatus
   keratan sulfate I biosynthesis, precursor 31 + 3'-Phosphoadenylyl sulfate → H+ + keratan sulfate I biosynthesis, precursor 32 + Adenosine 3',5'-bisphosphate  (Golgi apparatus)
   Genes: (CHST6) or (CHST4) or (CHST5) or (CHST5) or (CHST2)

55. Beta-N-acetylglucosaminylglycopeptide beta-1,4-galactosyltransferase, Golgi
   UDPgalactose + keratan sulfate I biosynthesis, precursor 32 → H+ + UDP + keratan sulfate I biosynthesis, precursor 33  (Golgi apparatus)
   Genes: (B4GALT3) or (B4GALT1) or (B4GALT2) or (B4GALT2) or (B4GALT5)

56. N-acetyllactosaminide beta-1,3-N-acetylglucosaminyltransferase, Golgi apparatus
   UDP-N-acetyl-D-glucosamine + keratan sulfate I biosynthesis, precursor 33 → H+ + UDP + keratan sulfate I biosynthesis, precursor 34  (Golgi apparatus)
   Genes: (B3GNT4) or (B3GNT8) or (B4GAT1) or (QTGAL) or (B3GNT8) or (B3GNT7) or (B3GNT3) or (B3GNT2) or (B3GNT2)

57. Galactose/N-acetylglucosamine 6-O-sulfotransferase, Golgi apparatus
   keratan sulfate I biosynthesis, precursor 34 + 3'-Phosphoadenylyl sulfate → H+ + keratan sulfate I biosynthesis, precursor 35 + Adenosine 3',5'-bisphosphate  (Golgi apparatus)
   Genes: (CHST5) or (CHST2) or (CHST5) or (CHST4) or (CHST6)

58. Beta-N-acetylglucosaminylglycopeptide beta-1,4-galactosyltransferase, Golgi
   UDPgalactose + keratan sulfate I biosynthesis, precursor 35 → H+ + UDP + keratan sulfate I biosynthesis, precursor 36  (Golgi apparatus)
   Genes: (B4GALT3) or (B4GALT2) or (B4GALT2) or (B4GALT1) or (B4GALT5)

59. Galactose/N-acetylglucosamine 6-O-sulfotransferase, Golgi apparatus
   keratan sulfate I biosynthesis, precursor 36 + 3'-Phosphoadenylyl sulfate → H+ + keratan sulfate I + Adenosine 3',5'-bisphosphate  (Golgi apparatus)
   Genes: (CHST1) or (CHST3)

Subsystem: Keratan sulfate biosynthesis